One subsystem of EMBL GEMs Helicobacter canis NCTC 12740, a genome-scale metabolic model of Helicobacter canis NCTC 12740: 7 reactions and 2 genes.
The model file names no subsystems; reactions are grouped by the subsystem or pathway that their identifiers have in BiGG, VMH, KEGG or MetaCyc, so a group may be only a fragment of its pathway.

reaction | equation | compartment | EC | gene rule | PMID
4-Hydroxybenzoate transport (extracellular) | 4-Hydroxybenzoate [extracellular space] ⇌ 4-Hydroxybenzoate [periplasm] | several | - | WP_023930202.1 or WP_023930222.1 | -
Benzoate transport via diffusion (extracellular to periplasm) | Benzoate [extracellular space] ⇌ Benzoate [periplasm] | several | - | WP_023930202.1 or WP_023930222.1 | -
Ferrioxamine G fe transport via ton system extermal | H+ [periplasm] + Ferrioxamine-G-fe [extracellular space] → H+ [cytosol] + Ferrioxamine-G-fe [periplasm] | several | - | - | -
Guanine transport via diffusion (extracellular to periplasm) | Guanine [extracellular space] ⇌ Guanine [periplasm] | several | - | WP_023930202.1 or WP_023930222.1 | -
KDO(2)-lipid IV A transport via vector (periplasm to extracellular) | KDO(2)-lipid IV(A) [periplasm] → KDO(2)-lipid IV(A) [extracellular space] | several | - | - | -
Protoheme transport irreversible out via diffusion (periplasm to extracellular) | Protoheme [periplasm] → Protoheme [extracellular space] | several | - | - | -
Toluene  outer membrane porin transport | Toluene [extracellular space] ⇌ Toluene [periplasm] | several | - | WP_023930202.1 or WP_023930222.1 | -

Subsystem: Transport, Outer Membrane